Murein Recycling in an organism or community that the file does not name
Subsystem of universe_gramneg (cdanielmachado/carveme), a genome-scale metabolic model of an organism or community that the file does not name. It holds 39 reactions.
The model file names no subsystems; reactions are grouped by the subsystem or pathway that their identifiers have in BiGG, VMH, KEGG or MetaCyc, so a group may be only a fragment of its pathway.

reaction | equation | compartment | EC | gene rule | PMID
ALAALAD: D-alanine-D-alanine dipeptidase | D-Alanyl-D-alanine + H2O → 2 D-Alanine | cytosol | 3.4.13.22 | - | -
ALAALAD_1: D alanine D alanine dipeptidase | D-Alanyl-D-alanine + H2O → 2 D-Alanine | periplasm | 3.4.13.22 | - | -
MDDEP2pp: Murein D,D-endopeptidase (murein3px4p) (periplasm) | H2O + Two disacharide linked murein units, tripeptide crosslinked tetrapeptide (A2pm->D-ala) (middle of chain) → Two linked disacharide tetrapeptide and tripeptide murein units (uncrosslinked, middle of chain) | periplasm | - | - | -
MLTGY2pp: Murein lytic transglycosylase (murein4p3p) (periplasm) | Two linked disacharide tetrapeptide and tripeptide murein units (uncrosslinked, middle of chain) → N-Acetyl-D-glucosamine(anhydrous)N-Acetylmuramyl-tripeptide + N-Acetyl-D-glucosamine(anhydrous)N-Acetylmuramyl-tetrapeptide | periplasm | - | - | -
AGM3PApp: N-Acetyl-D-glucosamine(anhydrous)N-Acetylmuramyl-tripeptide amidase (periplasm) | N-Acetyl-D-glucosamine(anhydrous)N-Acetylmuramyl-tripeptide + H2O → L-alanine-D-glutamate-meso-2,6-diaminoheptanedioate + N-Acetyl-D-glucosamine(anhydrous)N-Acetylmuramic acid | periplasm | - | - | -
3PEPTabcpp: Tripeptide (LalaDgluMdap) transport via ABC system (periplasm) | L-alanine-D-glutamate-meso-2,6-diaminoheptanedioate [periplasm] + ATP [cytosol] + H2O [cytosol] → L-alanine-D-glutamate-meso-2,6-diaminoheptanedioate [cytosol] + ADP [cytosol] + H+ [cytosol] + Phosphate [cytosol] | several | - | - | -
LADGMDH: L-alanyl-gamma-D-glutamyl-meso-diaminopimelate hydrolase | L-alanine-D-glutamate-meso-2,6-diaminoheptanedioate + H2O → Meso-2,6-Diaminoheptanedioate + L-alanine-D-glutamate | cytosol | - | - | -
ALAGLUE: L-alanyl-gamma-glutamate epimerase | L-alanine-D-glutamate ⇌ L-alanine-L-glutamate | cytosol | 5.1.1.20 | - | -
LALGP: L-alanyl-gamma-L-glutamate peptidase | L-alanine-L-glutamate + H2O → L-Alanine + L-Glutamate | cytosol | 3.4.13.18 | - | -
UM3PL: UDP-N-acetylmuramate:L-alanyl-gamma-D-glutamyl-meso-diaminopimelate ligase | L-alanine-D-glutamate-meso-2,6-diaminoheptanedioate + ATP + UDP-N-acetylmuramate → ADP + H+ + Phosphate + UDP-N-acetylmuramoyl-L-alanyl-D-gamma-glutamyl-meso-2,6-diaminopimelate | cytosol | - | - | -
AGMt2pp: GlcNAc-anhMurNAc transport in via proton symport (periplasm) | N-Acetyl-D-glucosamine(anhydrous)N-Acetylmuramic acid [periplasm] + H+ [periplasm] → N-Acetyl-D-glucosamine(anhydrous)N-Acetylmuramic acid [cytosol] + H+ [cytosol] | several | - | - | -
AGMH: N-Acetyl-D-glucosamine(anhydrous)N-Acetylmuramyl beta -1,4-N-acetylglucosaminidase | N-Acetyl-D-glucosamine(anhydrous)N-Acetylmuramic acid + H2O → N-Acetyl-D-glucosamine + 1,6-anhydrous-N-Acetylmuramate | cytosol | - | - | -
ACGAMK: N-acetylglucosamine kinase | N-Acetyl-D-glucosamine + ATP → N-Acetyl-D-glucosamine 6-phosphate + ADP + H+ | cytosol | 2.7.1.59 | - | -
ANHMK: 1,6-anhydrous-N-Acetylmuramate kinase | 1,6-anhydrous-N-Acetylmuramate + ATP + H2O → N-acetylmuramate 6-phosphate + ADP + H+ | cytosol | - | - | -
AGM3Pt2pp: GlcNAc-anhMurNAc tripeptide transport in via proton symport (periplasm) | N-Acetyl-D-glucosamine(anhydrous)N-Acetylmuramyl-tripeptide [periplasm] + H+ [periplasm] → N-Acetyl-D-glucosamine(anhydrous)N-Acetylmuramyl-tripeptide [cytosol] + H+ [cytosol] | several | - | - | -
AGM3PA: N-Acetyl-D-glucosamine(anhydrous)N-Acetylmuramyl-tripeptide amidase | N-Acetyl-D-glucosamine(anhydrous)N-Acetylmuramyl-tripeptide + H2O → L-alanine-D-glutamate-meso-2,6-diaminoheptanedioate + N-Acetyl-D-glucosamine(anhydrous)N-Acetylmuramic acid | cytosol | - | - | -
AGM3PH: N-Acetyl-D-glucosamine(anhydrous)N-Acetylmuramyl-tripeptide beta -1,4-N-acetylglucosaminidase | N-Acetyl-D-glucosamine(anhydrous)N-Acetylmuramyl-tripeptide + H2O → N-Acetyl-D-glucosamine + 1,6-anhydrous-N-Acetylmuramyl-tripeptide | cytosol | - | - | -
AM3PA: Anhydrous-N-Acetylmuramyl-tripeptide amidase | 1,6-anhydrous-N-Acetylmuramyl-tripeptide + H2O → L-alanine-D-glutamate-meso-2,6-diaminoheptanedioate + 1,6-anhydrous-N-Acetylmuramate | cytosol | - | - | -
AGM4PApp: N-Acetyl-D-glucosamine(anhydrous)N-Acetylmuramyl-tetrapeptide amidase (periplasm) | N-Acetyl-D-glucosamine(anhydrous)N-Acetylmuramyl-tetrapeptide + H2O → L-alanine-D-glutamate-meso-2,6-diaminoheptanedioate-D-alanine + N-Acetyl-D-glucosamine(anhydrous)N-Acetylmuramic acid | periplasm | - | - | -
4PCPpp: Tetrapeptide L,D-carboxypeptidase (periplasm) | L-alanine-D-glutamate-meso-2,6-diaminoheptanedioate-D-alanine + H2O → L-alanine-D-glutamate-meso-2,6-diaminoheptanedioate + D-Alanine | periplasm | - | - | -
4PEPTabcpp: Tetrapeptide (LalaDgluMdapDala) transport via ABC system (periplasm) | L-alanine-D-glutamate-meso-2,6-diaminoheptanedioate-D-alanine [periplasm] + ATP [cytosol] + H2O [cytosol] → L-alanine-D-glutamate-meso-2,6-diaminoheptanedioate-D-alanine [cytosol] + ADP [cytosol] + H+ [cytosol] + Phosphate [cytosol] | several | - | - | -
4PCP: Tetrapeptide L,D-carboxypeptidase | L-alanine-D-glutamate-meso-2,6-diaminoheptanedioate-D-alanine + H2O → L-alanine-D-glutamate-meso-2,6-diaminoheptanedioate + D-Alanine | cytosol | - | - | -
UM4PL: UDP-N-acetylmuramate:L-alanyl-gamma-D-glutamyl-meso-diaminopimelate-D-alanine ligase | L-alanine-D-glutamate-meso-2,6-diaminoheptanedioate-D-alanine + ATP + UDP-N-acetylmuramate → ADP + H+ + Phosphate + UDP-N-acetylmuramoyl-L-alanyl-D-gamma-glutamyl-meso-2,6-diaminopimelate-D-alanine | cytosol | - | - | -
UM4PCP: UDP-N-acetylmuramoyl-L-alanyl-D-gamma-glutamyl-meso-2,6-diaminopimelate-D-alanine L,D-carboxypeptidase | H2O + UDP-N-acetylmuramoyl-L-alanyl-D-gamma-glutamyl-meso-2,6-diaminopimelate-D-alanine → D-Alanine + UDP-N-acetylmuramoyl-L-alanyl-D-gamma-glutamyl-meso-2,6-diaminopimelate | cytosol | - | - | -
AGM4PCPpp: N-Acetyl-D-glucosamine(anhydrous)N-Acetylmuramyl-tetrapeptide L,D-carboxypeptidase (periplasmic) | N-Acetyl-D-glucosamine(anhydrous)N-Acetylmuramyl-tetrapeptide + H2O → D-Alanine + N-Acetyl-D-glucosamine(anhydrous)N-Acetylmuramyl-tripeptide | periplasm | - | - | -
AGM4Pt2pp: GlcNAc-anhMurNAc tetrapeptide transport in via proton symport (periplasm) | N-Acetyl-D-glucosamine(anhydrous)N-Acetylmuramyl-tetrapeptide [periplasm] + H+ [periplasm] → N-Acetyl-D-glucosamine(anhydrous)N-Acetylmuramyl-tetrapeptide [cytosol] + H+ [cytosol] | several | - | - | -
AGM4PA: N-Acetyl-D-glucosamine(anhydrous)N-Acetylmuramyl-tetrapeptide amidase | N-Acetyl-D-glucosamine(anhydrous)N-Acetylmuramyl-tetrapeptide + H2O → L-alanine-D-glutamate-meso-2,6-diaminoheptanedioate-D-alanine + N-Acetyl-D-glucosamine(anhydrous)N-Acetylmuramic acid | cytosol | - | - | -
AGM4PCP: N-Acetyl-D-glucosamine(anhydrous)N-Acetylmuramyl-tetrapeptide L,D-carboxypeptidase | N-Acetyl-D-glucosamine(anhydrous)N-Acetylmuramyl-tetrapeptide + H2O → D-Alanine + N-Acetyl-D-glucosamine(anhydrous)N-Acetylmuramyl-tripeptide | cytosol | - | - | -
AGM4PH: N-Acetyl-D-glucosamine(anhydrous)N-Acetylmuramyl-tetrapeptide beta -1,4-N-acetylglucosaminidase | N-Acetyl-D-glucosamine(anhydrous)N-Acetylmuramyl-tetrapeptide + H2O → N-Acetyl-D-glucosamine + 1,6-anhydrous-N-Acetylmuramyl-tetrapeptide | cytosol | - | - | -
AM4PA: Anhydrous-N-Acetylmuramyl-tetrapeptide amidase | 1,6-anhydrous-N-Acetylmuramyl-tetrapeptide + H2O → L-alanine-D-glutamate-meso-2,6-diaminoheptanedioate-D-alanine + 1,6-anhydrous-N-Acetylmuramate | cytosol | - | - | -
AM4PCP: Anhydrous-N-Acetylmuramyl-tetrapeptide L,D-carboxypeptidase | 1,6-anhydrous-N-Acetylmuramyl-tetrapeptide + H2O → D-Alanine + 1,6-anhydrous-N-Acetylmuramyl-tripeptide | cytosol | - | - | -
MDDEP3pp: Murein D,D-endopeptidase (murein5px4p) (periplasm) | H2O + Two disacharide linked murein units, pentapeptide crosslinked tetrapeptide (A2pm->D-ala) (middle of chain) → Two linked disacharide pentapeptide and tetrapeptide murein units (uncrosslinked, middle of chain) | periplasm | - | - | -
MDDEP4pp: Murein D,D-endopeptidase (murein4px4px4p) (periplasm) | H2O + Three disacharide linked murein units (tetrapeptide crosslinked tetrapeptide (A2pm->D-ala) & tetrapeptide corsslinked tetrapeptide (A2pm->D-ala)) (middle of chain) → Three disacharide linked murein units (tetrapeptide crosslinked tetrapeptide (A2pm->D-ala), one uncrosslinked tetrapaptide) (middle of chain) | periplasm | - | - | -
MLTGY4pp: Murein lytic transglycosylase (murein4px4p4p) (periplasm) | Three disacharide linked murein units (tetrapeptide crosslinked tetrapeptide (A2pm->D-ala), one uncrosslinked tetrapaptide) (middle of chain) → N-Acetyl-D-glucosamine(anhydrous)N-Acetylmuramyl-tetrapeptide + Two disacharide linked murein units, tetrapeptide corsslinked tetrapeptide (A2pm->D-ala) (middle of chain) | periplasm | - | - | -
MDDEP1pp: Murein D,D-endopeptidase (murein4px4p) (periplasm) | H2O + Two disacharide linked murein units, tetrapeptide corsslinked tetrapeptide (A2pm->D-ala) (middle of chain) → Two linked disacharide tetrapeptide murein units (uncrosslinked, middle of chain) | periplasm | - | - | -
MLTGY1pp: Murein lytic transglycosylase (murein4p4p) (periplasm) | Two linked disacharide tetrapeptide murein units (uncrosslinked, middle of chain) → 2 N-Acetyl-D-glucosamine(anhydrous)N-Acetylmuramyl-tetrapeptide | periplasm | - | - | -
MLDEP1pp: Murein L,D-endopeptidase (murein3px3p) (periplasm) | H2O + Two disacharide linked murein units, tripeptide crosslinked tripeptide (A2pm->A2pm) (middle of chain) → Two linked disacharide tripeptide murein units (uncrosslinked, middle of chain) | periplasm | - | - | -
MLTGY3pp: Murein lytic transglycosylase (murein3p3p) (periplasm) | Two linked disacharide tripeptide murein units (uncrosslinked, middle of chain) → 2 N-Acetyl-D-glucosamine(anhydrous)N-Acetylmuramyl-tripeptide | periplasm | - | - | -
MLDEP2pp: Murein L,D-endopeptidase (murein5px3p) (periplasm) | H2O + Two disacharide linked murein units, pentapeptide corsslinked tripeptide (A2pm->A2pm) (middle of chain) → Two linked disacharide pentapeptide and tripeptide murein units (uncrosslinked, middle of chain) | periplasm | - | - | -